A KEGG organism pathway
Organism: Flagellimonas alginilytica (Prokaryotes > Bacteria > Bacteroidota > Flagellimonas)
The steps and any description are KEGG's general ones. This genome's genes are matched to them by orthology.
Only part of this genome's gene assignments is listed here.

Reaction sequence 1:
(1) beta-D-Glucose 6-phosphate <=> D-Glucono-1,5-lactone 6-phosphate. beta-D-Glucose 6-phosphate + NADP+ <=> D-Glucono-1,5-lactone 6-phosphate + NADPH + H+ (R02736, EC 1.1.1.363, 1.1.1.49). Catalysed by glucose-6-phosphate 1-dehydrogenase: zwf (ABTP35_11530). Alternatively: beta-D-Glucose 6-phosphate + NAD+ <=> D-Glucono-1,5-lactone 6-phosphate + NADH + H+ (R10907, EC 1.1.1.363). Catalysed by glucose-6-phosphate 1-dehydrogenase: zwf.
(2) D-Glucono-1,5-lactone 6-phosphate <=> 6-Phospho-D-gluconate. D-Glucono-1,5-lactone 6-phosphate + H2O <=> 6-Phospho-D-gluconate (R02035, EC 3.1.1.31). Catalysed by 6-phosphogluconolactonase: pgl (ABTP35_11535).
(3) 6-Phospho-D-gluconate <=> D-Ribulose 5-phosphate. 6-Phospho-D-gluconate + NADP+ <=> D-Ribulose 5-phosphate + CO2 + NADPH + H+ (R01528, EC 1.1.1.44). Catalysed by 6-phosphogluconate dehydrogenase: gndA (ABTP35_11525). Alternatively: 6-Phospho-D-gluconate + NAD+ <=> D-Ribulose 5-phosphate + CO2 + NADH + H+ (R10221, EC 1.1.1.343). Catalysed by 6-phosphogluconate dehydrogenase: gndA.

Reaction sequence 2 (genes listed for only part of it):
(1) D-Fructose 6-phosphate + D-Glyceraldehyde 3-phosphate <=> D-Erythrose 4-phosphate + D-Xylulose 5-phosphate (R01067, EC 2.2.1.1). Catalysed by transketolase: ABTP35_11970, ABTP35_11975.
(2) D-Erythrose 4-phosphate + D-Fructose 6-phosphate <=> Sedoheptulose 7-phosphate + D-Glyceraldehyde 3-phosphate. Sedoheptulose 7-phosphate + D-Glyceraldehyde 3-phosphate <=> D-Erythrose 4-phosphate + D-Fructose 6-phosphate (R08575, EC 2.2.1.2). Catalysed by transaldolase: fsa (ABTP35_16550).
(3) Sedoheptulose 7-phosphate + D-Glyceraldehyde 3-phosphate <=> D-Ribose 5-phosphate + D-Xylulose 5-phosphate (R01641, EC 2.2.1.1). Catalysed by transketolase: ABTP35_11970, ABTP35_11975.
(4) D-Xylulose 5-phosphate <=> D-Ribulose 5-phosphate. D-Ribulose 5-phosphate <=> D-Xylulose 5-phosphate (R01529, EC 5.1.3.1). Catalysed by ribulose-phosphate 3-epimerase: rpe (ABTP35_10765).
(5) D-Ribulose 5-phosphate <=> D-Ribose 5-phosphate. Reaction R01056.

Reaction sequence 3 (genes listed for only part of it):
(1) beta-D-Glucose 6-phosphate <=> D-Glucono-1,5-lactone 6-phosphate. Reaction R02736 (zwf), as in step 1 of reaction sequence 1. Alternatively: Reaction R10907 (zwf), as in step 1 of reaction sequence 1.
(2) D-Glucono-1,5-lactone 6-phosphate <=> 6-Phospho-D-gluconate. Reaction R02035 (pgl), as in step 2 of reaction sequence 1.
(3) 6-Phospho-D-gluconate <=> D-Ribulose 5-phosphate. Reaction R01528 (gndA), as in step 3 of reaction sequence 1. Alternatively: Reaction R10221 (gndA), as in step 3 of reaction sequence 1.
(4) D-Ribulose 5-phosphate <=> D-Xylulose 5-phosphate. Reaction R01529 (rpe), as in step 4 of reaction sequence 2.
(5) From the product of step 3: D-Ribulose 5-phosphate <=> D-Ribose 5-phosphate. Reaction R01056.
(6) D-Ribose 5-phosphate + D-Xylulose 5-phosphate <=> Sedoheptulose 7-phosphate + D-Glyceraldehyde 3-phosphate. Reaction R01641 (ABTP35_11970, ABTP35_11975), as in step 3 of reaction sequence 2.
(7) Sedoheptulose 7-phosphate + D-Glyceraldehyde 3-phosphate <=> D-Erythrose 4-phosphate + D-Fructose 6-phosphate. Reaction R08575 (fsa), as in step 2 of reaction sequence 2.
(8) D-Erythrose 4-phosphate + D-Xylulose 5-phosphate <=> D-Fructose 6-phosphate + D-Glyceraldehyde 3-phosphate. Reaction R01067 (ABTP35_11970, ABTP35_11975), as in step 1 of reaction sequence 2.
(9) D-Fructose 6-phosphate <=> alpha-D-Glucose 6-phosphate. alpha-D-Glucose 6-phosphate <=> D-Fructose 6-phosphate (R13199, EC 5.3.1.9). Catalysed by glucose-6-phosphate isomerase: pgi (ABTP35_05510).
(10) alpha-D-Glucose 6-phosphate <=> beta-D-Glucose 6-phosphate (R02739, EC 5.3.1.9). Catalysed by glucose-6-phosphate isomerase: pgi.

Reaction sequence 4 (genes listed for only part of it):
(1) CO2 + D-Ribulose 1,5-bisphosphate <=> 3-Phospho-D-glycerate. Reaction R00024.
(2) 3-Phospho-D-glycerate <=> 3-Phospho-D-glyceroyl phosphate. ATP + 3-Phospho-D-glycerate <=> ADP + 3-Phospho-D-glyceroyl phosphate (R01512, EC 2.7.2.3). Catalysed by phosphoglycerate kinase: pgk (ABTP35_06785).
(3) 3-Phospho-D-glyceroyl phosphate <=> D-Glyceraldehyde 3-phosphate. Reaction R01061 or R01063.
(4) D-Glyceraldehyde 3-phosphate <=> Glycerone phosphate (R01015, EC 5.3.1.1). Catalysed by triosephosphate isomerase (TIM): tpiA (ABTP35_02660).
(5) D-Glyceraldehyde 3-phosphate + Glycerone phosphate <=> D-Fructose 1,6-bisphosphate. D-Fructose 1,6-bisphosphate <=> Glycerone phosphate + D-Glyceraldehyde 3-phosphate (R01068, EC 4.1.2.13). Catalysed by fructose-bisphosphate aldolase, class II: fbaA (ABTP35_10795).
(6) D-Fructose 1,6-bisphosphate <=> D-Fructose 6-phosphate. D-Fructose 1,6-bisphosphate + H2O <=> D-Fructose 6-phosphate + Orthophosphate (R00762, EC 3.1.3.11). Catalysed by fructose-1,6-bisphosphatase I: fbp (ABTP35_08330).
(7) D-Fructose 6-phosphate + D-Glyceraldehyde 3-phosphate <=> D-Erythrose 4-phosphate + D-Xylulose 5-phosphate. Reaction R01067 (ABTP35_11970, ABTP35_11975), as in step 1 of reaction sequence 2.
(8) D-Erythrose 4-phosphate + Glycerone phosphate <=> Sedoheptulose 1,7-bisphosphate. Sedoheptulose 1,7-bisphosphate <=> Glycerone phosphate + D-Erythrose 4-phosphate (R01829, EC 4.1.2.13). Catalysed by fructose-bisphosphate aldolase, class II: fbaA.
(9) From the product of step 7: D-Erythrose 4-phosphate + D-Fructose 6-phosphate <=> Sedoheptulose 7-phosphate + D-Glyceraldehyde 3-phosphate. Reaction R08575 (fsa), as in step 2 of reaction sequence 2.
(10) From the product of step 8: Sedoheptulose 1,7-bisphosphate <=> Sedoheptulose 7-phosphate. Reaction R01845.
(11) Sedoheptulose 7-phosphate + D-Glyceraldehyde 3-phosphate <=> D-Ribose 5-phosphate + D-Xylulose 5-phosphate. Reaction R01641 (ABTP35_11970, ABTP35_11975), as in step 3 of reaction sequence 2.
(12) D-Ribose 5-phosphate <=> D-Ribulose 5-phosphate. Reaction R01056.
(13) From the product of step 11: D-Xylulose 5-phosphate <=> D-Ribulose 5-phosphate. Reaction R01529 (rpe), as in step 4 of reaction sequence 2.
(14) D-Ribulose 5-phosphate <=> D-Ribulose 1,5-bisphosphate. Reaction R01523.

Further reactions:
Acetyl-CoA <=> Malonyl-CoA. ATP + Acetyl-CoA + HCO3- <=> ADP + Orthophosphate + Malonyl-CoA (R00742, EC 6.4.1.2). Catalysed by acetyl-CoA carboxylase, biotin carboxylase subunit: accC (ABTP35_06275); acetyl-CoA carboxylase carboxyl transferase subunit beta: accD (ABTP35_10790); acetyl-CoA carboxylase biotin carboxyl carrier protein: accB (ABTP35_06270).
Fumarate <=> (S)-Malate. (S)-Malate <=> Fumarate + H2O (R01082, EC 4.2.1.2). Catalysed by fumarate hydratase, class II: fumC (ABTP35_14840).
Acetoacetyl-CoA <=> Acetyl-CoA. 2 Acetyl-CoA <=> CoA + Acetoacetyl-CoA (R00238, EC 2.3.1.9). Catalysed by acetyl-CoA C-acetyltransferase: ABTP35_12980.
Pyruvate <=> Oxaloacetate. ATP + Pyruvate + HCO3- <=> ADP + Orthophosphate + Oxaloacetate (R00344, EC 6.4.1.1). Catalysed by pyruvate carboxylase subunit A: accC (ABTP35_01370).
Oxaloacetate <=> (S)-Malate. (S)-Malate + NAD+ <=> Oxaloacetate + NADH + H+ (R00342, EC 1.1.1.37). Catalysed by malate dehydrogenase: mdh (ABTP35_02835).
Succinate <=> Succinyl-CoA. ATP + Succinate + CoA <=> ADP + Orthophosphate + Succinyl-CoA (R00405, EC 6.2.1.5). Catalysed by succinyl-CoA synthetase alpha subunit: sucD (ABTP35_15415); succinyl-CoA synthetase beta subunit: sucC (ABTP35_01925).
2-Oxoglutarate <=> L-Glutamate. L-Glutamate + NADP+ + H2O <=> 2-Oxoglutarate + Ammonia + NADPH + H+ (R00248, EC 1.4.1.4). Catalysed by glutamate dehydrogenase (NADP+): gdhA (ABTP35_05580).
L-2-Aminoadipate 6-semialdehyde <=> L-2-Aminoadipate (R13037). Catalysed by L-aminoadipate-semialdehyde dehydrogenase: ABTP35_05730.
Glycine <=> L-Serine. 5,10-Methylenetetrahydrofolate + Glycine + H2O <=> Tetrahydrofolate + L-Serine (R00945, EC 2.1.2.1). Catalysed by glycine hydroxymethyltransferase: glyA (ABTP35_16600).
2-Phospho-D-glycerate <=> Phosphoenolpyruvate. 2-Phospho-D-glycerate <=> Phosphoenolpyruvate + H2O (R00658, EC 4.2.1.11). Catalysed by enolase 1/2/3: eno (ABTP35_03240).
Acetate <=> Acetyl-CoA. ATP + Acetate + CoA <=> AMP + Diphosphate + Acetyl-CoA (R00235, EC 6.2.1.1). Catalysed by acetyl-CoA synthetase: acs (ABTP35_14500).
10-Formyltetrahydrofolate <=> 5,10-Methenyltetrahydrofolate. 5,10-Methenyltetrahydrofolate + H2O <=> 10-Formyltetrahydrofolate + H+ (R01655, EC 3.5.4.9). Catalysed by methylenetetrahydrofolate dehydrogenase (NADP+) / methenyltetrahydrofolate cyclohydrolase: folD (ABTP35_03160).
5,10-Methenyltetrahydrofolate <=> 5,10-Methylenetetrahydrofolate. 5,10-Methylenetetrahydrofolate + NADP+ <=> 5,10-Methenyltetrahydrofolate + NADPH (R01220, EC 1.5.1.5). Catalysed by methylenetetrahydrofolate dehydrogenase (NADP+) / methenyltetrahydrofolate cyclohydrolase: folD.
5,10-Methylenetetrahydrofolate <=> 5-Methyltetrahydrofolate. 5-Methyltetrahydrofolate + NAD+ <=> 5,10-Methylenetetrahydrofolate + NADH + H+ (R07168, EC 1.5.1.54). Catalysed by methylenetetrahydrofolate reductase (NADH): metF (ABTP35_10470).
(2R)-3-Sulfolactate <=> 3-Sulfopyruvate. (2R)-3-Sulfolactate + NAD+ <=> 3-Sulfopyruvate + NADH + H+ (R07136, EC 1.1.1.37). Catalysed by malate dehydrogenase: mdh.
L-Aspartate <=> 4-Phospho-L-aspartate. ATP + L-Aspartate <=> ADP + 4-Phospho-L-aspartate (R00480, EC 2.7.2.4). Catalysed by bifunctional aspartokinase / homoserine dehydrogenase 1: thrA (ABTP35_10405), thrA (ABTP35_12945).
Oxaloacetate <=> Phosphoenolpyruvate. ATP + Oxaloacetate <=> ADP + Phosphoenolpyruvate + CO2 (R00341, EC 4.1.1.49). Catalysed by phosphoenolpyruvate carboxykinase (ATP): pckA (ABTP35_05005), pckA (ABTP35_09440).
(S)-Malate <=> Pyruvate + CO2. (S)-Malate + NADP+ <=> Pyruvate + CO2 + NADPH + H+ (R00216, EC 1.1.1.40). Catalysed by malate dehydrogenase (oxaloacetate-decarboxylating)(NADP+): ABTP35_09950.
Sulfate <=> Adenylyl sulfate. ATP + Sulfate <=> Diphosphate + Adenylyl sulfate (R00529, EC 2.7.7.4). Catalysed by sulfate adenylyltransferase subunit 1: cysN (ABTP35_06875); sulfate adenylyltransferase subunit 2: cysD (ABTP35_06870).
Adenylyl sulfate <=> 3'-Phosphoadenylyl sulfate. ATP + Adenylyl sulfate <=> ADP + 3'-Phosphoadenylyl sulfate (R00509, EC 2.7.1.25). Catalysed by adenylylsulfate kinase: cysC (ABTP35_06865).
Nitrous oxide <=> Nitrogen. Nitrogen + 2 Ferricytochrome c + H2O <=> Nitrous oxide + 2 Ferrocytochrome c + 2 H+ (R02804, EC 1.7.2.4). Catalysed by nitrous-oxide reductase: nosZ (ABTP35_09785).
Acetaldehyde <=> Acetate. Acetaldehyde + NAD+ + H2O <=> Acetate + NADH + H+ (R00710, EC 1.2.1.3). Catalysed by aldehyde dehydrogenase (NAD+): ABTP35_15695.
Fumarate + Acetoacetate <=> 4-Fumarylacetoacetate. Acetoacetate + Fumarate <=> 4-Fumarylacetoacetate + H2O (R01364, EC 3.7.1.2). Catalysed by fumarylacetoacetase: fahA (ABTP35_09615).
(S)-Malate <=> Glyoxylate. (S)-Malate + CoA <=> Acetyl-CoA + H2O + Glyoxylate (R00472, EC 2.3.3.9). Catalysed by malate synthase: aceB (ABTP35_03065).
Pyruvate <=> Acetyl-CoA. Pyruvate + CoA + NAD+ <=> Acetyl-CoA + CO2 + NADH + H+ (R00209, EC 1.2.1.104). Catalysed by pyruvate dehydrogenase E1 component subunit alpha: pdhA (ABTP35_03665); pyruvate dehydrogenase E1 component subunit beta: ABTP35_10350; dihydrolipoyl dehydrogenase: lpdA (ABTP35_08920), lpdA (ABTP35_12320), lpdA (ABTP35_16285).
L-Glutamate <=> L-Glutamine. 2 L-Glutamate + 2 Oxidized ferredoxin <=> L-Glutamine + 2-Oxoglutarate + 2 Reduced ferredoxin + 2 H+ (R00021, EC 1.4.7.1). Catalysed by glutamate synthase (ferredoxin): gltB (ABTP35_03780).
2-Oxoglutarate <=> Succinyl-CoA. 2-Oxoglutarate + CoA + NAD+ <=> Succinyl-CoA + CO2 + NADH + H+ (R08549, EC 1.2.1.105). Catalysed by dihydrolipoyl dehydrogenase: lpdA.
L-Glutamate <=> L-Glutamyl-tRNA(Glu). tRNA(Glu) + L-Glutamate + ATP <=> L-Glutamyl-tRNA(Glu) + Diphosphate + AMP (R05578, EC 6.1.1.17). Catalysed by glutamyl-tRNA synthetase: gltX (ABTP35_06730).
L-Glutamyl-tRNA(Glu) <=> (S)-4-Amino-5-oxopentanoate. L-Glutamyl-tRNA(Glu) + NADPH + H+ <=> (S)-4-Amino-5-oxopentanoate + tRNA(Glu) + NADP+ (R04109, EC 1.2.1.70). Catalysed by glutamyl-tRNA reductase: hemA (ABTP35_07445).
5-Aminolevulinate <=> Porphobilinogen. 2 5-Aminolevulinate <=> Porphobilinogen + 2 H2O (R00036, EC 4.2.1.24). Catalysed by porphobilinogen synthase: hemB (ABTP35_07400).
Porphobilinogen <=> Hydroxymethylbilane. 4 Porphobilinogen + H2O <=> Hydroxymethylbilane + 4 Ammonia (R00084, EC 2.5.1.61). Catalysed by hydroxymethylbilane synthase: hemC (ABTP35_07440).
Uroporphyrinogen III <=> Precorrin 2. 2 S-Adenosyl-L-methionine + Uroporphyrinogen III <=> 2 S-Adenosyl-L-homocysteine + Precorrin 2 (R03194, EC 2.1.1.107). Catalysed by uroporphyrin-III C-methyltransferase: cobA (ABTP35_10435).
Isocitrate <=> Glyoxylate. Isocitrate <=> Succinate + Glyoxylate (R00479, EC 4.1.3.1). Catalysed by isocitrate/methylisocitrate lyase: aceA (ABTP35_03060).
3-Phospho-D-glycerate <=> 3-Phosphonooxypyruvate. 3-Phospho-D-glycerate + NAD+ <=> 3-Phosphonooxypyruvate + NADH + H+ (R01513, EC 1.1.1.95). Catalysed by D-3-phosphoglycerate dehydrogenase / 2-oxoglutarate reductase: ABTP35_15265.
D-Ribose 5-phosphate <=> 5-Phospho-alpha-D-ribose 1-diphosphate. ATP + D-Ribose 5-phosphate <=> AMP + 5-Phospho-alpha-D-ribose 1-diphosphate (R01049, EC 2.7.6.1). Catalysed by ribose-phosphate pyrophosphokinase: ABTP35_08440.
L-Serine <=> O-Acetyl-L-serine. L-Serine + Acetyl-CoA <=> O-Acetyl-L-serine + CoA (R00586, EC 2.3.1.30). Catalysed by serine O-acetyltransferase: epsC (ABTP35_15550).
L-Serine <=> 5,10-Methylenetetrahydromethanopterin. L-Serine + 5,6,7,8-Tetrahydromethanopterin <=> 5,10-Methylenetetrahydromethanopterin + Glycine + H2O (R09099, EC 2.1.2.1). Catalysed by glycine hydroxymethyltransferase: glyA.
2-Phospho-D-glycerate <=> 3-Phospho-D-glycerate (R01518, EC 5.4.2.12). Catalysed by 2,3-bisphosphoglycerate-independent phosphoglycerate mutase: gpmI (ABTP35_10920).
alpha-D-Glucose 6-phosphate <=> beta-D-Fructose 6-phosphate (R02740, EC 5.3.1.9). Catalysed by glucose-6-phosphate isomerase: pgi.
L-Aspartate 4-semialdehyde <=> (2S,4S)-4-Hydroxy-2,3,4,5-tetrahydrodipicolinate. L-Aspartate 4-semialdehyde + Pyruvate <=> (2S,4S)-4-Hydroxy-2,3,4,5-tetrahydrodipicolinate + H2O (R10147, EC 4.3.3.7). Catalysed by 4-hydroxy-tetrahydrodipicolinate synthase: dapA (ABTP35_16750).
3'-Phosphoadenylyl sulfate <=> Adenylyl sulfate. 3'-Phosphoadenylyl sulfate + H2O <=> Adenylyl sulfate + Orthophosphate (R00508, EC 3.1.3.7). Catalysed by 3'(2'), 5'-bisphosphate nucleotidase: cysQ (ABTP35_06855).
Ethanol <=> Acetaldehyde. Ethanol + NADP+ <=> Acetaldehyde + NADPH + H+ (R00746, EC 1.1.1.2). Catalysed by alcohol dehydrogenase (NADP+): ABTP35_13425.
D-Fructose 1-phosphate <=> Glycerone phosphate. D-Fructose 1-phosphate <=> Glycerone phosphate + D-Glyceraldehyde (R02568, EC 4.1.2.13). Catalysed by fructose-bisphosphate aldolase, class II: fbaA.
beta-D-Glucose <=> beta-D-Glucose 6-phosphate. ATP + beta-D-Glucose <=> ADP + beta-D-Glucose 6-phosphate (R01600, EC 2.7.1.2). Catalysed by glucokinase: ABTP35_13830.
beta-D-Glucose <=> beta-D-Glucose 6-phosphate. Polyphosphate + beta-D-Glucose <=> Polyphosphate + beta-D-Glucose 6-phosphate (R02187, EC 2.7.1.63). Catalysed by polyphosphate glucokinase: ppgK (ABTP35_02900), ppgK (ABTP35_08475).
alpha-D-Glucose <=> alpha-D-Glucose 6-phosphate. ATP + alpha-D-Glucose <=> ADP + alpha-D-Glucose 6-phosphate (R01786, EC 2.7.1.2). Catalysed by glucokinase: ABTP35_13830.
alpha-D-Glucose <=> alpha-D-Glucose 6-phosphate. Polyphosphate + alpha-D-Glucose <=> Polyphosphate + alpha-D-Glucose 6-phosphate (R02189, EC 2.7.1.63). Catalysed by polyphosphate glucokinase: ppgK.
D-Glucose 1-phosphate <=> alpha-D-Glucose 6-phosphate (R00959, EC 5.4.2.2). Catalysed by phosphoglucomutase: ABTP35_00310.
L-Homoserine <=> O-Phospho-L-homoserine. ATP + L-Homoserine <=> ADP + O-Phospho-L-homoserine (R01771, EC 2.7.1.39). Catalysed by homoserine kinase: ABTP35_12940.
O-Phospho-L-homoserine <=> L-Threonine. O-Phospho-L-homoserine + H2O <=> L-Threonine + Orthophosphate (R01466, EC 4.2.3.1). Catalysed by threonine synthase: thrC (ABTP35_12935).
L-Homoserine <=> L-Aspartate 4-semialdehyde. L-Homoserine + NAD+ <=> L-Aspartate 4-semialdehyde + NADH + H+ (R01773, EC 1.1.1.3). Catalysed by bifunctional aspartokinase / homoserine dehydrogenase 1: thrA.
L-Homoserine <=> L-Aspartate 4-semialdehyde. L-Homoserine + NADP+ <=> L-Aspartate 4-semialdehyde + NADPH + H+ (R01775, EC 1.1.1.3). Catalysed by bifunctional aspartokinase / homoserine dehydrogenase 1: thrA.
6-Hydroxyhexanoic acid <=> Adipate semialdehyde. 6-Hydroxyhexanoic acid + NADP+ <=> Adipate semialdehyde + NADPH + H+ (R05231, EC 1.1.1.2). Catalysed by alcohol dehydrogenase (NADP+): ABTP35_13425.
LL-2,6-Diaminoheptanedioate <=> meso-2,6-Diaminoheptanedioate (R02735, EC 5.1.1.7). Catalysed by diaminopimelate epimerase: dapF (ABTP35_00035).
meso-2,6-Diaminoheptanedioate <=> L-Lysine. meso-2,6-Diaminoheptanedioate <=> L-Lysine + CO2 (R00451, EC 4.1.1.20). Catalysed by diaminopimelate decarboxylase: lysA (ABTP35_01935).
O-Phospho-L-serine <=> 3-Phosphonooxypyruvate. O-Phospho-L-serine + 2-Oxoglutarate <=> 3-Phosphonooxypyruvate + L-Glutamate (R04173, EC 2.6.1.52). Catalysed by phosphoserine aminotransferase: serC (ABTP35_15270).
2,3,4,5-Tetrahydrodipicolinate <=> (2S,4S)-4-Hydroxy-2,3,4,5-tetrahydrodipicolinate. 2,3,4,5-Tetrahydrodipicolinate + NAD+ + H2O <=> (2S,4S)-4-Hydroxy-2,3,4,5-tetrahydrodipicolinate + NADH + H+ (R04198, EC 1.17.1.8). Catalysed by 4-hydroxy-tetrahydrodipicolinate reductase: dapB (ABTP35_01415).
2,3,4,5-Tetrahydrodipicolinate <=> (2S,4S)-4-Hydroxy-2,3,4,5-tetrahydrodipicolinate. 2,3,4,5-Tetrahydrodipicolinate + NADP+ + H2O <=> (2S,4S)-4-Hydroxy-2,3,4,5-tetrahydrodipicolinate + NADPH + H+ (R04199, EC 1.17.1.8). Catalysed by 4-hydroxy-tetrahydrodipicolinate reductase: dapB.
Chloroacetaldehyde <=> Chloroacetic acid. Chloroacetaldehyde + NAD+ + H2O <=> Chloroacetic acid + NADH + H+ (R05286, EC 1.2.1.3). Catalysed by aldehyde dehydrogenase (NAD+): ABTP35_15695.
trans-3-Chloroallyl aldehyde <=> trans-3-Chloroacrylic acid. trans-3-Chloroallyl aldehyde + H2O <=> trans-3-Chloroacrylic acid + 2 H+ (R05237, EC 1.2.1.3). Catalysed by aldehyde dehydrogenase (NAD+): ABTP35_15695.
cis-3-Chloroallyl aldehyde <=> cis-3-Chloroacrylic acid. cis-3-Chloroallyl aldehyde + H2O <=> cis-3-Chloroacrylic acid + 2 H+ (R05238, EC 1.2.1.3). Catalysed by aldehyde dehydrogenase (NAD+): ABTP35_15695.
Trinitrotoluene <=> 4-Hydroxylamino-2,6-dinitrotoluene. Trinitrotoluene + 2 NADPH + 2 H+ <=> 4-Hydroxylamino-2,6-dinitrotoluene + 2 NADP+ + H2O (R08014, EC 1.-.-.-). Catalysed by nitroreductase / dihydropteridine reductase: nfsB (ABTP35_15945).
Trinitrotoluene <=> 4-Hydroxylamino-2,6-dinitrotoluene. Trinitrotoluene + 2 NADH + 2 H+ <=> 4-Hydroxylamino-2,6-dinitrotoluene + 2 NAD+ + H2O (R08017, EC 1.-.-.-). Catalysed by nitroreductase / dihydropteridine reductase: nfsB.
Trinitrotoluene <=> 2-Hydroxylamino-4,6-dinitrotoluene. Trinitrotoluene + 2 NADH + 2 H+ <=> 2-Hydroxylamino-4,6-dinitrotoluene + 2 NAD+ + H2O (R08042, EC 1.-.-.-). Catalysed by nitroreductase / dihydropteridine reductase: nfsB.

The pathway described above: Microbial metabolism in diverse environments - Flagellimonas alginilytica
KEGG pathway faj01120
Class: Pathway map

Modules complete in this genome:
Pentose phosphate pathway, oxidative phase, glucose-6P => ribulose-5P (M00006)
Pentose phosphate pathway, non-oxidative phase, fructose-6P => ribose-5P (M00007)
